One carbon pool by folate in Limosilactobacillus reuteri TD1
Subsystem of Lactobacillus reuteri TD1 (Tjmoutinho/Lactobacillus), a genome-scale metabolic model of Limosilactobacillus reuteri TD1. It holds 9 reactions and 6 genes.
The model file names no subsystems; reactions are grouped by the subsystem or pathway that their identifiers have in BiGG, VMH, KEGG or MetaCyc, so a group may be only a fragment of its pathway.

1. 5,10-methylenetetrahydrofolate:NADP+ oxidoreductase (rxn00907_c), EC 1.5.1.5
   NADP + 5-10-Methylenetetrahydrofolate <-> NADPH + 5-10-Methenyltetrahydrofolate  (cytosol)
   Genes: 1358027_._3_._peg_._1267 and 1358027_._3_._peg_._1267

2. 5,10-Methenyltetrahydrofolate 5-hydrolase(decyclizing) (rxn01211_c), EC 3.5.4.9
   H2O + 5-10-Methenyltetrahydrofolate <-> H+ + 10-Formyltetrahydrofolate  (cytosol)
   Genes: 1358027_._3_._peg_._134 or (1358027_._3_._peg_._1267 and 1358027_._3_._peg_._1267)

3. Formate:tetrahydrofolate ligase (ADP-forming) (rxn00690_c), EC 6.3.4.3
   ATP + Formate + Tetrahydrofolate <-> ADP + Phosphate + 10-Formyltetrahydrofolate  (cytosol)
   Genes: 1358027_._3_._peg_._134

4. rxn03005 (rxn03005_c), EC 2.1.2.2
   2 H+ + Tetrahydrofolate + N-Formyl-GAR <-> H2O + 5-10-Methenyltetrahydrofolate + GAR  (cytosol)
   Genes: 1358027_._3_._peg_._154

5. S-Aminomethyldihydrolipoylprotein:(6S)-tetrahydrofolate aminomethyltransferase (ammonia-forming) (rxn01652_c), EC 2.1.2.10
   H2O + 5-10-Methenyltetrahydrofolate <-> H+ + 5-Formyltetrahydrofolate  (cytosol)
   Genes: 1358027_._3_._peg_._154

6. 5-Formyltetrahydrofolate:L-glutamate N-formiminotransferase (rxn02283_c), EC 2.1.2.5
   L-Glutamate + 5-Formyltetrahydrofolate <-> H+ + Tetrahydrofolate + N-Formyl-L-glutamate  (cytosol)
   Genes: 1358027_._3_._peg_._1255

7. 5,6,7,8-Tetrahydrofolate:NADP+ oxidoreductase (rxn00686_c), EC 1.5.1.3
   NADP + Tetrahydrofolate <-> NADPH + H+ + Dihydrofolate  (cytosol)
   Genes: 1358027_._3_._peg_._854

8. Dihydrofolate:NADP+ oxidoreductase (rxn01602_c), EC 1.5.1.3
   NADP + Dihydrofolate <-> NADPH + H+ + Folate  (cytosol)
   Genes: 1358027_._3_._peg_._854

9. 5-Formyltetrahydrofolate cyclo-ligase (ADP-forming) (rxn01653_c), EC 6.3.3.2
   ATP + 5-Formyltetrahydrofolate -> ADP + Phosphate + 5-10-Methenyltetrahydrofolate  (cytosol)
   Genes: 1358027_._3_._peg_._1295

Genes: 1358027_._3_._peg_._1267, 1358027_._3_._peg_._1255, 1358027_._3_._peg_._134, 1358027_._3_._peg_._1295, 1358027_._3_._peg_._154, 1358027_._3_._peg_._854